# Nitrotoluene degradation - Acidovorax sp. 1608163
KEGG pathway acio00633
Organism: Acidovorax sp. 1608163 (Prokaryotes > Bacteria > Betaproteobacteria > Acidovorax)
The steps and any description are KEGG's general ones. This genome's genes are matched to them by orthology.
Only part of this genome's gene assignments is listed here.
Class: Metabolism > Xenobiotics biodegradation and metabolism

Reactions:
Trinitrotoluene => 4-Hydroxylamino-2,6-dinitrotoluene. Trinitrotoluene + 2 NADPH + 2 H+ <=> 4-Hydroxylamino-2,6-dinitrotoluene + 2 NADP+ + H2O (R08014, EC 1.-.-.-). Catalysed by N-ethylmaleimide reductase: EAG14_14475.
Trinitrotoluene => 4-Hydroxylamino-2,6-dinitrotoluene. Trinitrotoluene + 2 NADH + 2 H+ <=> 4-Hydroxylamino-2,6-dinitrotoluene + 2 NAD+ + H2O (R08017, EC 1.-.-.-). Catalysed by N-ethylmaleimide reductase: EAG14_14475.
Trinitrotoluene => 2-Hydroxylamino-4,6-dinitrotoluene. Trinitrotoluene + 2 NADH + 2 H+ <=> 2-Hydroxylamino-4,6-dinitrotoluene + 2 NAD+ + H2O (R08042, EC 1.-.-.-). Catalysed by N-ethylmaleimide reductase: EAG14_14475.
